Alternate Carbon Metabolism in an organism or community that the file does not name
Subsystem of Lachnospiraceae oral taxon 107 str F0167 (ModelSEED/AGORA2_models), a genome-scale metabolic model of an organism or community that the file does not name. It holds 58 reactions and 69 genes.
The model file names no subsystems; reactions are grouped by the subsystem or pathway that their identifiers have in BiGG, VMH, KEGG or MetaCyc, so a group may be only a fragment of its pathway.

- Arbutin 6-phosphate + H2O → D-Glucose 6-phosphate + Hydroquinone in the cytoplasm. Arbutin 6-phosphate glucohydrolase (EC 3.2.1.86), encoded by HMPREF0491_RS03290. MetaNetX MNXR80352.
- N-acetylneuraminate → N-acetyl-D-mannosamine + Pyruvate in the cytoplasm. N-Acetylneuraminate lyase (EC 4.1.3.3), encoded by HMPREF0491_RS08765. Rhea 23299; KEGG R01811; MetaNetX MNXR95296.
- D-Glyceraldehyde + H+ + NADH ⇌ Glycerol + NAD+ in the cytoplasm. alcohol dehydrogenase (glycerol) (EC 1.1.1.1), encoded by HMPREF0491_RS11785. MetaNetX MNXR68334.
- Glycerol + NAD+ → glycerone + H+ + NADH in the cytoplasm. Glycerol dehydrogenase (EC 1.1.1.6), encoded by HMPREF0491_RS11975. MetaNetX MNXR69172.
- glycerone + Phosphoenolpyruvate → Dihydroxyacetone phosphate + Pyruvate in the cytoplasm. Dihydroxyacetone phosphotransferase (EC 2.7.1.121), encoded by HMPREF0491_RS04755 or HMPREF0491_RS11040 or HMPREF0491_RS04750. MetaNetX MNXR1539.
- L-Fuculose 1-phosphate ⇌ Dihydroxyacetone phosphate + (S)-lactaldehyde in the cytoplasm. L-fuculose 1-phosphate aldolase (EC 4.1.2.17), encoded by HMPREF0491_RS07900. MetaNetX MNXR82812.
- H2O + (S)-lactaldehyde + NAD+ → 2 H+ + L-lactate + NADH in the cytoplasm. Lactaldehyde Dehydrogenase (EC 1.2.1.22), encoded by HMPREF0491_RS00700. Rhea 14280; KEGG R01446; MetaNetX MNXR101018.
- H+ + (S)-lactaldehyde + NADH ⇌ (S)-propane-1,2-diol + NAD+ in the cytoplasm. lacaldehyde reductase (S-propane-1,2-diol forming) (EC 1.1.1.77), encoded by HMPREF0491_RS07875. Rhea 15936; KEGG R02258; MetaNetX MNXR95714.
- ATP + Glycerol → ADP + Glycerol 3-phosphate + H+ in the cytoplasm. Glycerol Kinase (EC 2.7.1.30), encoded by HMPREF0491_RS09140. Rhea 21647; KEGG R00847; MetaNetX MNXR100348.
- Glycerol 3-phosphate + NADP+ → Dihydroxyacetone phosphate + H+ + NADPH in the cytoplasm. glycerol-3-phosphate dehydrogenase (NADP) (EC 1.1.1.94), encoded by HMPREF0491_RS03070. Rhea 11099; KEGG R00844; MetaNetX MNXR99877.
- butanol + NAD+ ⇌ Butanal + H+ + NADH in the cytoplasm. alcohol dehydrogenase (butanol) (EC 1.1.1.-), encoded by unknown gene and (HMPREF0491_RS14955 or HMPREF0491_RS07955 or HMPREF0491_RS15055). MetaNetX MNXR15352.
- Acetaldehyde + H2O + NAD+ → Acetate + 2 H+ + NADH in the cytoplasm. Aldehyde Dehydrogenase (Acetaldehyde, NAD) (EC 1.2.1.3, 1.2.1.5), encoded by HMPREF0491_RS07645 or HMPREF0491_RS07600. Rhea 25297; KEGG R00710; MetaNetX MNXR95749.
- N-acetyl-D-mannosamine 6-phosphate(2-) ⇌ N-acetyl-D-glucosamine 6-phosphate(2-) in the cytoplasm. N-acetylmannosamine 6-phosphate epimerase (EC 5.1.3.9), encoded by HMPREF0491_RS09470. MetaNetX MNXR81674.
- N-acetyl-D-glucosamine 6-phosphate(2-) + H2O → Acetate + D-Glucosamine 6-phosphate in the cytoplasm. N-Acetylglucosamine-6-Phosphate Deacetylase (EC 3.5.1.25), encoded by HMPREF0491_RS03045. Rhea 22939; KEGG R02059; MetaNetX MNXR95528.
- D-Glucosamine 6-phosphate + H2O → D-Fructose 6-phosphate + Ammonium in the cytoplasm. Glucosamine-6-Phosphate Deaminase (EC 3.5.99.6), encoded by HMPREF0491_RS03050. Rhea 12175; KEGG R00765; MetaNetX MNXR99905.
- L-arabinose ⇌ L-Ribulose in the cytoplasm. L-arabinose isomerase (EC 5.3.1.4), encoded by HMPREF0491_RS05550. MetaNetX MNXR5440.
- ATP + L-Ribulose → ADP + H+ + L-Ribulose 5-phosphate in the cytoplasm. L-ribulokinase (L-ribulose) (EC 2.7.1.16), encoded by HMPREF0491_RS05560. MetaNetX MNXR5448.
- L-Ribulose 5-phosphate ⇌ D-xylulose 5-phosphate(2-) in the cytoplasm. L-ribulose-phosphate 4-epimerase (EC 5.1.3.4), encoded by HMPREF0491_RS05555. MetaNetX MNXR4588.
- 6-Phospho-beta-D-glucosyl-(1,4)-D-glucose + H2O → D-Glucose 6-phosphate + D-glucose in the cytoplasm. 6-phospho-beta-glucosidase (EC 3.2.1.86), encoded by HMPREF0491_RS03290. MetaNetX MNXR93692.
- D-glucose ⇌ D-Fructose in the cytoplasm. xylose isomerase (EC 5.3.1.5), encoded by HMPREF0491_RS02610. MetaNetX MNXR93649.
- ATP + D-Fructose → ADP + D-Fructose 6-phosphate + H+ in the cytoplasm. Hexokinase (D-Fructose:ATP) (EC 2.7.1.1, 2.7.1.4), no gene assigned. KEGG R00867; MetaNetX MNXR100614.
- ATP + 2-deoxy-D-ribose → 2-deoxy-D-ribose 5-phosphate(2-) + ADP + H+ in the cytoplasm. Deoxyribokinase (EC 2.7.1.15), encoded by HMPREF0491_RS10920 or HMPREF0491_RS11050. Rhea 30874; KEGG R02750; MetaNetX MNXR97781.
- L-fucose ⇌ L-fuculose in the cytoplasm. L-fucose isomerase (EC 5.3.1.25), encoded by HMPREF0491_RS07905. MetaNetX MNXR2192.
- ATP + L-fuculose → ADP + L-Fuculose 1-phosphate + H+ in the cytoplasm. L-fuculokinase (EC 2.7.1.51), encoded by HMPREF0491_RS07910. MetaNetX MNXR2193.
- H2O + Sucrose 6-phosphate → D-Fructose + D-Glucose 6-phosphate in the cytoplasm. beta-fructofuranosidase (EC 3.2.1.26), encoded by HMPREF0491_RS01325 or HMPREF0491_RS07500 or HMPREF0491_RS09705 or HMPREF0491_RS02505 or HMPREF0491_RS05315. MetaNetX MNXR82862.
- ATP + D-Fructose 1-phosphate → ADP + D-Fructose 1,6-bisphosphate + H+ in the cytoplasm. fructose-1-phosphate kinase (EC 2.7.1.56), encoded by HMPREF0491_RS08580 and unknown gene. MetaNetX MNXR2301.
- H2O + Melibiose → D-Galactose + D-glucose in the cytoplasm. a-galactosidase (melibiose) (EC 3.2.1.22), encoded by HMPREF0491_RS04535. MetaNetX MNXR93706.
- Galactitol 1-phosphate + NAD+ ⇌ H+ + NADH + D-Tagatose 6-phosphate in the cytoplasm. Galactitol-1-phosphate dehydrogenase (EC 1.1.1.251), encoded by HMPREF0491_RS05625. MetaNetX MNXR2713.
- ATP + D-Tagatose 6-phosphate → ADP + H+ + D-Tagatose 1,6-biphosphate in the cytoplasm. Phosphofructokinase (EC 2.7.1.11), encoded by (unknown gene and HMPREF0491_RS08580) or HMPREF0491_RS09685 or HMPREF0491_RS06935 or HMPREF0491_RS03955. MetaNetX MNXR4173.
- D-glucuronate ⇌ D-Fructuronate in the cytoplasm. glucuronate isomerase (D-glucuronate) (EC 5.3.1.12), encoded by HMPREF0491_RS11835. MetaNetX MNXR2849.
- D-Mannonate + NAD+ ⇌ D-Fructuronate + H+ + NADH in the cytoplasm. Mannonate oxidoreductase (EC 1.1.1.57), encoded by HMPREF0491_RS02930 or HMPREF0491_RS00510. MetaNetX MNXR3421.
- D-Galacturonate ⇌ D-Tagaturonate in the cytoplasm. glucuronate isomerase (D-galacturonate) (EC 5.3.1.12), encoded by HMPREF0491_RS11835. MetaNetX MNXR84894.
- D-Altronate + NAD+ ⇌ H+ + NADH + D-Tagaturonate in the cytoplasm. tagaturonate reductase (EC 1.1.1.58), encoded by HMPREF0491_RS13010. MetaNetX MNXR4977.
- (3S)-3-Hydroxyadipyl-CoA + NAD+ → H+ + NADH + 3-Oxoadipyl-CoA in the cytoplasm. 3-hydroxyadipyl-CoA dehydrogenase (NADH) (EC 1.1.1.35), encoded by unknown gene and (HMPREF0491_RS13270 or HMPREF0491_RS10750). MetaNetX MNXR60328.
- H2O + Lactose → D-Galactose + D-glucose in the cytoplasm. b-galactosidase (EC 3.2.1.23), encoded by HMPREF0491_RS08425 or HMPREF0491_RS03135 or HMPREF0491_RS09930 or HMPREF0491_RS07345. MetaNetX MNXR93705.
- D-Mannonate → 2-Dehydro-3-deoxy-D-gluconate + H2O in the cytoplasm. D-mannonate hydrolyase (EC 4.2.1.8), encoded by HMPREF0491_RS02915. MetaNetX MNXR3617.
- 2-Dehydro-3-deoxy-D-gluconate + ATP → 2-Dehydro-3-deoxy-D-gluconate 6-phosphate + ADP + H+ in the cytoplasm. 2-dehydro-3-deoxygluconokinase (EC 2.7.1.178, 2.7.1.45), encoded by HMPREF0491_RS11810 or HMPREF0491_RS03525.
- 2-Oxobutanoate + CoA → Formate + Propanoyl-CoA in the cytoplasm. 2-Oxobutanoate formate lyase (EC 2.3.1.54), encoded by HMPREF0491_RS02460. MetaNetX MNXR3938.
- phosphate + Propanoyl-CoA → CoA + Propanoyl phosphate in the cytoplasm. Phosphate acetyltransferase (EC 2.3.1.8), encoded by HMPREF0491_RS06235. MetaNetX MNXR4501.
- ADP + Propanoyl phosphate ⇌ ATP + Propionate in the cytoplasm. Propionate kinase (EC 2.7.2.1), encoded by HMPREF0491_RS06240. MetaNetX MNXR4375.
- 2-phosphonatoglycolate(3-) + H2O → glycolate + phosphate in the cytoplasm. Phosphoglycolate Phosphatase (EC 3.1.3.18), encoded by HMPREF0491_RS03690 or HMPREF0491_RS07985. MetaNetX MNXR4193.
- D-Mannose 1-phosphate ⇌ D-Mannose 6-phosphate in the cytoplasm. Phosphomannomutase (EC 5.4.2.8), encoded by HMPREF0491_RS13340. Rhea 11143; KEGG R01818; MetaNetX MNXR101729.
- alpha-D-Ribose 1-phosphate ⇌ alpha-D-Ribose 5-phosphate in the cytoplasm. Phosphopentomutase (EC 5.4.2.-, 5.4.2.2, 5.4.2.7), encoded by HMPREF0491_RS03350. MetaNetX MNXR103115.
- ATP + D-ribose → ADP + H+ + alpha-D-Ribose 5-phosphate in the cytoplasm. Ribokinase (EC 2.7.1.15), encoded by HMPREF0491_RS10920 or HMPREF0491_RS11050. MetaNetX MNXR103431.
- H2O + Sucrose → D-Fructose + D-glucose in the cytoplasm. sucrose hydrolyzing enzyme (EC 3.2.1.26), encoded by HMPREF0491_RS04805. MetaNetX MNXR93687.
- L-tartrate → H2O + Oxaloacetate in the cytoplasm. L(+)-tartrate dehydratase (EC 4.2.1.32), encoded by HMPREF0491_RS09760 or HMPREF0491_RS09765. MetaNetX MNXR8544.
- UDPglucose ⇌ UDP-D-galactose(2-) in the cytoplasm. UDPglucose 4-Epimerase (EC 5.1.3.2), encoded by HMPREF0491_RS06720 or HMPREF0491_RS02055 or HMPREF0491_RS06025. KEGG R00291; MetaNetX MNXR105057.
- aldehydo-D-xylose ⇌ D-xylulose in the cytoplasm. xylose isomerase (EC 5.3.1.5), encoded by HMPREF0491_RS02610. MetaNetX MNXR93714.
- ATP + D-xylulose → ADP + H+ + D-xylulose 5-phosphate(2-) in the cytoplasm. Xylulokinase (EC 2.7.1.17), encoded by HMPREF0491_RS05605 or HMPREF0491_RS09005. KEGG R01639; MetaNetX MNXR105255.
- Maltose + maltotriose → D-glucose + Maltotetraose in the cytoplasm. Amylomaltase (maltotriose) (EC 2.4.1.25), encoded by HMPREF0491_RS04825 or HMPREF0491_RS10535. MetaNetX MNXR94163.
- Maltose + Maltotetraose → D-glucose + maltopentaose in the cytoplasm. Amylomaltase (maltotetraose) (EC 2.4.1.25), encoded by HMPREF0491_RS04825 or HMPREF0491_RS10535. MetaNetX MNXR94164.
- Maltose + maltopentaose → D-glucose + Maltohexaose in the cytoplasm. Amylomaltase (maltopentaose) (EC 2.4.1.25), encoded by HMPREF0491_RS10535 or HMPREF0491_RS04825. MetaNetX MNXR94165.
- Maltose + Maltohexaose → D-glucose + maltoheptaose in the cytoplasm. Amylomaltase (maltohexaose) (EC 2.4.1.25), encoded by HMPREF0491_RS04825 or HMPREF0491_RS10535. MetaNetX MNXR94166.
- H2O + maltoheptaose → D-glucose + Maltohexaose in the cytoplasm. Maltodextrin glucosidase (maltoheptaose) (EC 3.2.1.1), encoded by HMPREF0491_RS04805. MetaNetX MNXR94230.
- H2O + Maltohexaose → D-glucose + maltopentaose in the cytoplasm. Maltodextrin glucosidase (maltohexaose) (EC 3.2.1.1), encoded by HMPREF0491_RS04805. MetaNetX MNXR94229.
- H2O + maltopentaose → D-glucose + Maltotetraose in the cytoplasm. Maltodextrin glucosidase (maltopentaose) (EC 3.2.1.1), encoded by HMPREF0491_RS04805. MetaNetX MNXR93798.
- H2O + Maltotetraose → D-glucose + maltotriose in the cytoplasm. Maltodextrin glucosidase (maltotetraose) (EC 3.2.1.1), encoded by HMPREF0491_RS04805. MetaNetX MNXR94228.
- H2O + maltotriose → D-glucose + Maltose in the cytoplasm. Maltodextrin Glucosidase (Maltotriose) (EC 3.2.1.20), encoded by HMPREF0491_RS04805. MetaNetX MNXR101619.

Genes: HMPREF0491_RS03290, HMPREF0491_RS08765, HMPREF0491_RS03045, HMPREF0491_RS11785, HMPREF0491_RS14955, HMPREF0491_RS07955, HMPREF0491_RS15055, HMPREF0491_RS07645, HMPREF0491_RS07600, HMPREF0491_RS04825, HMPREF0491_RS10535, HMPREF0491_RS09470, HMPREF0491_RS05550, HMPREF0491_RS11810, HMPREF0491_RS03525, HMPREF0491_RS04755, HMPREF0491_RS11040, HMPREF0491_RS04750, HMPREF0491_RS10920, HMPREF0491_RS11050, HMPREF0491_RS07905, HMPREF0491_RS07910, HMPREF0491_RS07900, HMPREF0491_RS01325, HMPREF0491_RS07500, HMPREF0491_RS09705, HMPREF0491_RS02505, HMPREF0491_RS05315, HMPREF0491_RS08580, HMPREF0491_RS03070, HMPREF0491_RS03050, HMPREF0491_RS04535, HMPREF0491_RS05625, HMPREF0491_RS11975, HMPREF0491_RS09140, HMPREF0491_RS11835, HMPREF0491_RS13270, HMPREF0491_RS10750, HMPREF0491_RS08425, HMPREF0491_RS03135, HMPREF0491_RS09930, HMPREF0491_RS07345, HMPREF0491_RS00700, HMPREF0491_RS07875, HMPREF0491_RS02930, HMPREF0491_RS00510, HMPREF0491_RS04805, HMPREF0491_RS02915, HMPREF0491_RS02460, HMPREF0491_RS09685, HMPREF0491_RS06935, HMPREF0491_RS03955, HMPREF0491_RS03690, HMPREF0491_RS07985, HMPREF0491_RS13340, HMPREF0491_RS06240, HMPREF0491_RS03350, HMPREF0491_RS06235, HMPREF0491_RS05560, HMPREF0491_RS05555, HMPREF0491_RS13010, HMPREF0491_RS09760, HMPREF0491_RS09765, HMPREF0491_RS06720, HMPREF0491_RS02055, HMPREF0491_RS06025, HMPREF0491_RS02610, HMPREF0491_RS05605, HMPREF0491_RS09005